A KEGG organism pathway
Organism: Candidatus Syntrophocurvum alkaliphilum (Prokaryotes > Bacteria > Clostridia > Syntrophocurvum) (part 2 of 5)
The steps and any description are KEGG's general ones. This genome's genes are matched to them by orthology.

Reaction sequence 15
4) 10-Formyltetrahydrofolate <=> Tetrahydrofolate. Tetrahydrofolate + Formate + ATP <=> ADP + Orthophosphate + 10-Formyltetrahydrofolate (R00943, EC 6.3.4.3). Catalysed by formate--tetrahydrofolate ligase: SYNTR_1291.

Reaction sequence 16
1) Glycine + Lipoylprotein <=> [Protein]-S8-aminomethyldihydrolipoyllysine + CO2 (R03425, EC 1.4.4.2). Catalysed by glycine cleavage system P protein (glycine dehydrogenase) subunit 1: SYNTR_0289; glycine cleavage system P protein (glycine dehydrogenase) subunit 2: SYNTR_0290.
2) [Protein]-S8-aminomethyldihydrolipoyllysine + Tetrahydrofolate <=> Dihydrolipoylprotein + 5,10-Methylenetetrahydrofolate + Ammonia (R04125, EC 2.1.2.10). Catalysed by glycine cleavage system T protein (aminomethyltransferase): SYNTR_0287.
3) Dihydrolipoylprotein <=> Lipoylprotein. Dihydrolipoylprotein + NAD+ <=> Lipoylprotein + NADH + H+ (R03815, EC 1.8.1.4). Catalysed by dihydrolipoyl dehydrogenase: SYNTR_0291.
4) From the substrate of step 2: Glycine + Tetrahydrofolate <=> Ammonia + 5,10-Methylenetetrahydrofolate. Glycine + Tetrahydrofolate + NAD+ <=> 5,10-Methylenetetrahydrofolate + Ammonia + CO2 + NADH + H+ (R01221, EC 1.4.1.27). Catalysed by glycine cleavage system P protein (glycine dehydrogenase) subunit 1: SYNTR_0289; glycine cleavage system P protein (glycine dehydrogenase) subunit 2: SYNTR_0290; dihydrolipoyl dehydrogenase: SYNTR_0291; glycine cleavage system T protein (aminomethyltransferase): SYNTR_0287; glycine cleavage system H protein: SYNTR_0288.

Reaction sequence 17
1) 3-Methyl-2-oxobutanoic acid + Acetyl-CoA <=> alpha-Isopropylmalate. alpha-Isopropylmalate + CoA <=> Acetyl-CoA + 3-Methyl-2-oxobutanoic acid + H2O (R01213, EC 2.3.3.13). Catalysed by 2-isopropylmalate synthase: SYNTR_2251, SYNTR_2255.
2) alpha-Isopropylmalate => (2R,3S)-3-Isopropylmalate. alpha-Isopropylmalate <=> 2-Isopropylmaleate + H2O (R03968, EC 4.2.1.33). Catalysed by 3-isopropylmalate/(R)-2-methylmalate dehydratase large subunit: SYNTR_0239, SYNTR_2252; 3-isopropylmalate/(R)-2-methylmalate dehydratase small subunit: SYNTR_0240, SYNTR_2253. Then: (2R,3S)-3-Isopropylmalate <=> 2-Isopropylmaleate + H2O (R04001, EC 4.2.1.33). Catalysed by 3-isopropylmalate/(R)-2-methylmalate dehydratase large subunit: SYNTR_0239, SYNTR_2252; 3-isopropylmalate/(R)-2-methylmalate dehydratase small subunit: SYNTR_0240, SYNTR_2253.
3) (2R,3S)-3-Isopropylmalate <=> 4-Methyl-2-oxopentanoate. (2R,3S)-3-Isopropylmalate + NAD+ <=> (2S)-2-Isopropyl-3-oxosuccinate + NADH + H+ (R04426, EC 1.1.1.85). Catalysed by 3-isopropylmalate dehydrogenase: SYNTR_2254. Then: 4-Methyl-2-oxopentanoate + CO2 <=> (2S)-2-Isopropyl-3-oxosuccinate (R01652). Non-enzymatic.

Reaction sequence 18
1) Octanoyl-[acp] <=> [Lipoyl-carrier protein E2]-N6-octanoyl-L-lysine. Octanoyl-[acp] + Lipoyl-carrier protein E2 <=> [Lipoyl-carrier protein E2]-N6-octanoyl-L-lysine + Acyl-carrier protein (R12427, EC 2.3.1.181). Catalysed by lipoyl(octanoyl) transferase: SYNTR_0799.
2) [Lipoyl-carrier protein E2]-N6-octanoyl-L-lysine <=> Enzyme N6-(dihydrolipoyl)lysine. [Lipoyl-carrier protein E2]-N6-octanoyl-L-lysine + [Fe-S] cluster scaffold protein carrying a [4Fe-4S]2+ cluster + 2 S-Adenosyl-L-methionine + 2 Reduced [2Fe-2S] ferredoxin + 8 H+ <=> Enzyme N6-(dihydrolipoyl)lysine + [Fe-S] cluster scaffold protein + 2 Hydrogen sulfide + 4 Fe2+ + 2 L-Methionine + 2 5'-Deoxyadenosine + 2 Oxidized [2Fe-2S] ferredoxin (R12423, EC 2.8.1.8). Catalysed by lipoyl synthase: SYNTR_0798.
3) From the substrate of step 1: Octanoyl-[acp] <=> [Glycine cleavage system H]-N6-octanoyl-L-lysine. Octanoyl-[acp] + Glycine cleavage system H <=> [Glycine cleavage system H]-N6-octanoyl-L-lysine + Acyl-carrier protein (R12428, EC 2.3.1.181). Catalysed by lipoyl(octanoyl) transferase: SYNTR_0799.
4) [Glycine cleavage system H]-N6-octanoyl-L-lysine <=> Dihydrolipoylprotein. [Glycine cleavage system H]-N6-octanoyl-L-lysine + [Fe-S] cluster scaffold protein carrying a [4Fe-4S]2+ cluster + 2 S-Adenosyl-L-methionine + 2 Reduced [2Fe-2S] ferredoxin + 8 H+ <=> Dihydrolipoylprotein + [Fe-S] cluster scaffold protein + 2 Hydrogen sulfide + 4 Fe2+ + 2 L-Methionine + 2 5'-Deoxyadenosine + 2 Oxidized [2Fe-2S] ferredoxin (R12424, EC 2.8.1.8). Catalysed by lipoyl synthase: SYNTR_0798.

Reaction sequence 19
1) 5-(2-Hydroxyethyl)-4-methylthiazole <=> 4-Methyl-5-(2-phosphooxyethyl)thiazole. ATP + 5-(2-Hydroxyethyl)-4-methylthiazole <=> ADP + 4-Methyl-5-(2-phosphooxyethyl)thiazole (R04448, EC 2.7.1.50). Catalysed by hydroxyethylthiazole kinase: SYNTR_0088.
2) New starting compound: 4-Amino-5-hydroxymethyl-2-methylpyrimidine <=> 4-Amino-2-methyl-5-(phosphooxymethyl)pyrimidine. ATP + 4-Amino-5-hydroxymethyl-2-methylpyrimidine <=> ADP + 4-Amino-2-methyl-5-(phosphooxymethyl)pyrimidine (R03471, EC 2.7.1.49). Catalysed by hydroxymethylpyrimidine/phosphomethylpyrimidine kinase: SYNTR_0087.
3) 4-Amino-2-methyl-5-(phosphooxymethyl)pyrimidine <=> 4-Amino-5-hydroxymethyl-2-methylpyrimidine diphosphate. ATP + 4-Amino-2-methyl-5-(phosphooxymethyl)pyrimidine <=> ADP + 4-Amino-5-hydroxymethyl-2-methylpyrimidine diphosphate (R04509, EC 2.7.4.7). Catalysed by hydroxymethylpyrimidine/phosphomethylpyrimidine kinase: SYNTR_0087.
4) 4-Amino-5-hydroxymethyl-2-methylpyrimidine diphosphate + 4-Methyl-5-(2-phosphooxyethyl)thiazole <=> Thiamin monophosphate. 4-Amino-5-hydroxymethyl-2-methylpyrimidine diphosphate + 4-Methyl-5-(2-phosphooxyethyl)thiazole <=> Diphosphate + Thiamin monophosphate (R03223, EC 2.5.1.3). Catalysed by thiamine-phosphate pyrophosphorylase: SYNTR_0089, SYNTR_2084.

Reaction sequence 20
1) Dimethylallyl diphosphate + Isopentenyl diphosphate <=> Geranyl diphosphate. Dimethylallyl diphosphate + Isopentenyl diphosphate <=> Diphosphate + Geranyl diphosphate (R01658, EC 2.5.1.1). Catalysed by geranylgeranyl diphosphate synthase, type II: SYNTR_0374.
2) Geranyl diphosphate + Isopentenyl diphosphate <=> trans,trans-Farnesyl diphosphate. Geranyl diphosphate + Isopentenyl diphosphate <=> Diphosphate + trans,trans-Farnesyl diphosphate (R02003, EC 2.5.1.10). Catalysed by geranylgeranyl diphosphate synthase, type II: SYNTR_0374.
3) trans,trans-Farnesyl diphosphate + Isopentenyl diphosphate <=> Geranylgeranyl diphosphate. trans,trans-Farnesyl diphosphate + Isopentenyl diphosphate <=> Diphosphate + Geranylgeranyl diphosphate (R02061, EC 2.5.1.29). Catalysed by geranylgeranyl diphosphate synthase, type II: SYNTR_0374.

Reaction sequence 21
1) L-Glutamate <=> L-Glutamyl 5-phosphate. ATP + L-Glutamate <=> ADP + L-Glutamyl 5-phosphate (R00239, EC 2.7.2.11). Catalysed by glutamate 5-kinase: SYNTR_1437.
2) L-Glutamyl 5-phosphate <=> L-Glutamate 5-semialdehyde. L-Glutamate 5-semialdehyde + Orthophosphate + NADP+ <=> L-Glutamyl 5-phosphate + NADPH + H+ (R03313, EC 1.2.1.41). Catalysed by glutamate-5-semialdehyde dehydrogenase: SYNTR_1436.
3) L-Glutamate 5-semialdehyde <=> (S)-1-Pyrroline-5-carboxylate. L-Glutamate 5-semialdehyde <=> (S)-1-Pyrroline-5-carboxylate + H2O (R03314). Non-enzymatic.
4) (S)-1-Pyrroline-5-carboxylate <=> L-Proline. L-Proline + NADP+ <=> (S)-1-Pyrroline-5-carboxylate + NADPH + H+ (R01251, EC 1.5.1.2). Catalysed by pyrroline-5-carboxylate reductase: SYNTR_1099.

Reaction sequence 22
1) Phosphatidate <=> CDP-diacylglycerol. CTP + Phosphatidate <=> Diphosphate + CDP-diacylglycerol (R01799, EC 2.7.7.41). Catalysed by phosphatidate cytidylyltransferase: SYNTR_0608.
2) CDP-diacylglycerol <=> Phosphatidylserine. CDP-diacylglycerol + L-Serine <=> CMP + Phosphatidylserine (R01800, EC 2.7.8.8). Catalysed by CDP-diacylglycerol---serine O-phosphatidyltransferase: SYNTR_0817.
3) Phosphatidylserine <=> Phosphatidylethanolamine. Phosphatidylserine <=> Phosphatidylethanolamine + CO2 (R02055, EC 4.1.1.65). Catalysed by phosphatidylserine decarboxylase: SYNTR_0818.

Reaction sequence 23
1) Siroheme <=> 12,18-Didecarboxysiroheme. Siroheme <=> 12,18-Didecarboxysiroheme + 2 CO2 (R12000, EC 4.1.1.111). Catalysed by siroheme decarboxylase: SYNTR_0463.
2) 12,18-Didecarboxysiroheme <=> Fe-coproporphyrin III (R12001). Catalysed by Fe-coproporphyrin III synthase: SYNTR_0460.
3) Fe-coproporphyrin III <=> Heme. Fe-coproporphyrin III + 2 S-Adenosyl-L-methionine <=> Heme + 2 CO2 + 2 5'-Deoxyadenosine + 2 L-Methionine (R12002, EC 1.3.98.6). Catalysed by AdoMet-dependent heme synthase: SYNTR_0462.

Reaction sequence 24
1) D-Fructose 6-phosphate <=> D-Mannose 6-phosphate. D-Mannose 6-phosphate <=> D-Fructose 6-phosphate (R00772, EC 5.3.1.8). Catalysed by glucose/mannose-6-phosphate isomerase: SYNTR_1777.
2) D-Mannose 6-phosphate <=> D-Mannose 1-phosphate (R01818, EC 5.4.2.8). Catalysed by phosphomannomutase / phosphoglucomutase: SYNTR_1527.
3) D-Mannose 1-phosphate <=> GDP-mannose. GTP + D-Mannose 1-phosphate <=> Diphosphate + GDP-mannose (R00885, EC 2.7.7.13). Catalysed by mannose-1-phosphate guanylyltransferase: SYNTR_2259; mannose-1-phosphate guanylyltransferase: SYNTR_1526.

Reaction sequence 25
1) L-Serine <=> O-Acetyl-L-serine. L-Serine + Acetyl-CoA <=> O-Acetyl-L-serine + CoA (R00586, EC 2.3.1.30). Catalysed by serine O-acetyltransferase: SYNTR_2160.
2) O-Acetyl-L-serine + Hydrogen sulfide <=> L-Cysteine. O-Acetyl-L-serine + Hydrogen sulfide <=> L-Cysteine + Acetate (R00897, EC 2.5.1.47). Catalysed by cysteine synthase: SYNTR_0783.

Reaction sequence 26
1) Acetyl-CoA <=> Acetyl phosphate. Acetyl-CoA + Orthophosphate <=> CoA + Acetyl phosphate (R00230, EC 2.3.1.8). Catalysed by phosphate acetyltransferase: SYNTR_0489.
2) Acetyl phosphate <=> Acetate. ATP + Acetate <=> ADP + Acetyl phosphate (R00315, EC 2.7.2.1). Catalysed by acetate kinase: SYNTR_0490.

Reaction sequence 27
1) UDP-N-acetyl-alpha-D-glucosamine <=> UDP-N-acetyl-D-mannosamine (R00420, EC 5.1.3.14). Catalysed by UDP-N-acetylglucosamine 2-epimerase (non-hydrolysing): SYNTR_1570, SYNTR_1851.
2) UDP-N-acetyl-D-mannosamine <=> UDP-N-acetyl-D-mannosaminouronate. UDP-N-acetyl-D-mannosamine + 2 NAD+ + H2O <=> UDP-N-acetyl-D-mannosaminouronate + 2 NADH + 2 H+ (R03317, EC 1.1.1.336). Catalysed by UDP-N-acetyl-D-mannosaminuronic acid dehydrogenase: SYNTR_1891.

Reaction sequence 28 (genes listed for only part of it)
1) Uroporphyrinogen III <=> Precorrin 2. Reaction R03194 (SYNTR_0459), as in step 6 of reaction sequence 5.
2) Precorrin 2 <=> Sirohydrochlorin. Reaction R03947 (SYNTR_0456), as in step 7 of reaction sequence 5.
3) Sirohydrochlorin <=> Cobalt-sirohydrochlorin. Reaction R05807. No gene is listed for this step.
4) Cobalt-sirohydrochlorin <=> Cobalt-factor III. Cobalt-sirohydrochlorin + S-Adenosyl-L-methionine <=> Cobalt-factor III + S-Adenosyl-L-homocysteine (R05808, EC 2.1.1.151). Catalysed by precorrin-2/cobalt-factor-2 C20-methyltransferase: SYNTR_1657.
5) Cobalt-factor III <=> Cobalt-precorrin 4. S-Adenosyl-L-methionine + Cobalt-factor III + Reduced acceptor <=> S-Adenosyl-L-homocysteine + Cobalt-precorrin 4 + Acceptor (R11580, EC 2.1.1.272). Catalysed by precorrin-3B C17-methyltransferase / cobalt-factor III methyltransferase: SYNTR_1654.
6) Cobalt-precorrin 4 <=> Cobalt-precorrin 5A. Cobalt-precorrin 4 + S-Adenosyl-L-methionine <=> Cobalt-precorrin 5A + S-Adenosyl-L-homocysteine (R05810, EC 2.1.1.271). Catalysed by precorrin-4/cobalt-precorrin-4 C11-methyltransferase: SYNTR_1656.
7) Cobalt-precorrin 5A <=> Cobalt-precorrin 5B. Cobalt-precorrin 5A + H2O <=> Cobalt-precorrin 5B + Acetaldehyde (R07772, EC 3.7.1.12). Catalysed by cobalt-precorrin 5A hydrolase: SYNTR_1655.
8) Cobalt-precorrin 5B <=> Cobalt-precorrin 6. Cobalt-precorrin 5B + S-Adenosyl-L-methionine <=> Cobalt-precorrin 6 + S-Adenosyl-L-homocysteine (R07773, EC 2.1.1.195). Catalysed by cobalt-precorrin-5B (C1)-methyltransferase: SYNTR_1660.
9) Cobalt-precorrin 6 <=> Cobalt-dihydro-precorrin 6. Cobalt-precorrin 6 + NADH + H+ <=> Cobalt-dihydro-precorrin 6 + NAD+ (R05812, EC 1.3.1.106). Catalysed by precorrin-6A/cobalt-precorrin-6A reductase: SYNTR_1653.
10) Cobalt-dihydro-precorrin 6 <=> Cobalt-precorrin 7. Cobalt-dihydro-precorrin 6 + S-Adenosyl-L-methionine <=> Cobalt-precorrin 7 + S-Adenosyl-L-homocysteine + CO2 (R07774, EC 2.1.1.196). Catalysed by cobalt-precorrin-6B (C15)-methyltransferase: SYNTR_1658.
11) Cobalt-precorrin 7 <=> Cobalt-precorrin 8. Cobalt-precorrin 7 + S-Adenosyl-L-methionine <=> Cobalt-precorrin 8 + S-Adenosyl-L-homocysteine (R07775, EC 2.1.1.289). Catalysed by cobalt-precorrin-7 (C5)-methyltransferase: SYNTR_1659.
12) Cobalt-precorrin 8 <=> Cobyrinate (R05814, EC 5.4.99.60). Catalysed by precorrin-8X/cobalt-precorrin-8 methylmutase: SYNTR_1651.
13) Cobyrinate <=> Cob(II)yrinate a,c diamide. Cobyrinate + 2 L-Glutamine + 2 ATP + 2 H2O <=> Cob(II)yrinate a,c diamide + 2 L-Glutamate + 2 ADP + 2 Orthophosphate (R05815, EC 6.3.5.11). Catalysed by cobyrinic acid a,c-diamide synthase: SYNTR_1661.

Reaction sequence 29
1) 5-Phospho-alpha-D-ribose 1-diphosphate <=> 1-(5-Phospho-D-ribosyl)-ATP. 1-(5-Phospho-D-ribosyl)-ATP + Diphosphate <=> ATP + 5-Phospho-alpha-D-ribose 1-diphosphate (R01071, EC 2.4.2.17). Catalysed by ATP phosphoribosyltransferase: SYNTR_0223; ATP phosphoribosyltransferase regulatory subunit: SYNTR_0222.
2) 1-(5-Phospho-D-ribosyl)-ATP <=> Phosphoribosyl-AMP. 1-(5-Phospho-D-ribosyl)-ATP + H2O <=> Phosphoribosyl-AMP + Diphosphate (R04035, EC 3.6.1.31). Catalysed by phosphoribosyl-AMP cyclohydrolase / phosphoribosyl-ATP pyrophosphohydrolase: SYNTR_0228.
3) Phosphoribosyl-AMP <=> 5-(5-Phospho-D-ribosylaminoformimino)-1-(5-phosphoribosyl)-imidazole-4-carboxamide. Phosphoribosyl-AMP + H2O <=> 5-(5-Phospho-D-ribosylaminoformimino)-1-(5-phosphoribosyl)-imidazole-4-carboxamide (R04037, EC 3.5.4.19). Catalysed by phosphoribosyl-AMP cyclohydrolase / phosphoribosyl-ATP pyrophosphohydrolase: SYNTR_0228.
4) 5-(5-Phospho-D-ribosylaminoformimino)-1-(5-phosphoribosyl)-imidazole-4-carboxamide <=> N-(5'-Phospho-D-1'-ribulosylformimino)-5-amino-1-(5''-phospho-D-ribosyl)-4-imidazolecarboxamide (R04640, EC 5.3.1.16). Catalysed by phosphoribosylformimino-5-aminoimidazole carboxamide ribotide isomerase: SYNTR_0226.
5) N-(5'-Phospho-D-1'-ribulosylformimino)-5-amino-1-(5''-phospho-D-ribosyl)-4-imidazolecarboxamide <=> D-erythro-1-(Imidazol-4-yl)glycerol 3-phosphate. N-(5'-Phospho-D-1'-ribulosylformimino)-5-amino-1-(5''-phospho-D-ribosyl)-4-imidazolecarboxamide + L-Glutamine <=> D-erythro-1-(Imidazol-4-yl)glycerol 3-phosphate + 1-(5'-Phosphoribosyl)-5-amino-4-imidazolecarboxamide + L-Glutamate (R04558, EC 4.3.2.10). Catalysed by imidazole glycerol-phosphate synthase subunit HisF: SYNTR_0227.
6) D-erythro-1-(Imidazol-4-yl)glycerol 3-phosphate <=> 3-(Imidazol-4-yl)-2-oxopropyl phosphate. D-erythro-1-(Imidazol-4-yl)glycerol 3-phosphate <=> 3-(Imidazol-4-yl)-2-oxopropyl phosphate + H2O (R03457, EC 4.2.1.19). Catalysed by imidazoleglycerol-phosphate dehydratase: SYNTR_0225.
7) 3-(Imidazol-4-yl)-2-oxopropyl phosphate <=> L-Histidinol phosphate. L-Histidinol phosphate + 2-Oxoglutarate <=> 3-(Imidazol-4-yl)-2-oxopropyl phosphate + L-Glutamate (R03243, EC 2.6.1.9). Catalysed by histidinol-phosphate aminotransferase: SYNTR_0960.
8) L-Histidinol phosphate <=> L-Histidinol. L-Histidinol phosphate + H2O <=> L-Histidinol + Orthophosphate (R03013, EC 3.1.3.15). Catalysed by histidinol-phosphatase (PHP family): SYNTR_0420.
9) L-Histidinol <=> L-Histidinal. L-Histidinol + NAD+ <=> L-Histidinal + NADH + H+ (R03012, EC 1.1.1.23). Catalysed by histidinol dehydrogenase: SYNTR_0224.
10) L-Histidinal <=> L-Histidine. L-Histidinal + H2O + NAD+ <=> L-Histidine + NADH + H+ (R01163, EC 1.1.1.23). Catalysed by histidinol dehydrogenase: SYNTR_0224.

Reaction sequence 30 (genes listed for only part of it)
1) 5-Phospho-alpha-D-ribose 1-diphosphate + L-Glutamine <=> 5-Phosphoribosylamine. 5-Phosphoribosylamine + Diphosphate + L-Glutamate <=> L-Glutamine + 5-Phospho-alpha-D-ribose 1-diphosphate + H2O (R01072, EC 2.4.2.14). Catalysed by amidophosphoribosyltransferase: SYNTR_0215.
2) 5-Phosphoribosylamine <=> 5'-Phosphoribosylglycinamide. ATP + 5-Phosphoribosylamine + Glycine <=> ADP + Orthophosphate + 5'-Phosphoribosylglycinamide (R04144, EC 6.3.4.13). Catalysed by phosphoribosylamine---glycine ligase: SYNTR_0219.
3) 5'-Phosphoribosylglycinamide <=> 5'-Phosphoribosyl-N-formylglycinamide. 10-Formyltetrahydrofolate + 5'-Phosphoribosylglycinamide <=> Tetrahydrofolate + 5'-Phosphoribosyl-N-formylglycinamide (R04325, EC 2.1.2.2). Catalysed by phosphoribosylglycinamide formyltransferase 1: SYNTR_0217.
4) 5'-Phosphoribosyl-N-formylglycinamide <=> 2-(Formamido)-N1-(5'-phosphoribosyl)acetamidine. ATP + 5'-Phosphoribosyl-N-formylglycinamide + L-Glutamine + H2O <=> ADP + Orthophosphate + 2-(Formamido)-N1-(5'-phosphoribosyl)acetamidine + L-Glutamate (R04463, EC 6.3.5.3). Catalysed by phosphoribosylformylglycinamidine synthase subunit PurL: SYNTR_0764.
5) 2-(Formamido)-N1-(5'-phosphoribosyl)acetamidine <=> Aminoimidazole ribotide. ATP + 2-(Formamido)-N1-(5'-phosphoribosyl)acetamidine <=> ADP + Orthophosphate + Aminoimidazole ribotide (R04208, EC 6.3.3.1). Catalysed by phosphoribosylformylglycinamidine cyclo-ligase: SYNTR_0216.
6) Aminoimidazole ribotide <=> 5-Carboxyamino-1-(5-phospho-D-ribosyl)imidazole. Reaction R07404. No gene is listed for this step.
7) 5-Carboxyamino-1-(5-phospho-D-ribosyl)imidazole <=> 1-(5-Phospho-D-ribosyl)-5-amino-4-imidazolecarboxylate (R07405, EC 5.4.99.18). Catalysed by 5-(carboxyamino)imidazole ribonucleotide mutase: SYNTR_0213.
8) 1-(5-Phospho-D-ribosyl)-5-amino-4-imidazolecarboxylate <=> 1-(5'-Phosphoribosyl)-5-amino-4-(N-succinocarboxamide)-imidazole. ATP + 1-(5-Phospho-D-ribosyl)-5-amino-4-imidazolecarboxylate + L-Aspartate <=> ADP + Orthophosphate + 1-(5'-Phosphoribosyl)-5-amino-4-(N-succinocarboxamide)-imidazole (R04591, EC 6.3.2.6). Catalysed by phosphoribosylaminoimidazole-succinocarboxamide synthase: SYNTR_2264.
9) 1-(5'-Phosphoribosyl)-5-amino-4-(N-succinocarboxamide)-imidazole <=> 1-(5'-Phosphoribosyl)-5-amino-4-imidazolecarboxamide. 1-(5'-Phosphoribosyl)-5-amino-4-(N-succinocarboxamide)-imidazole <=> Fumarate + 1-(5'-Phosphoribosyl)-5-amino-4-imidazolecarboxamide (R04559, EC 4.3.2.2). Catalysed by adenylosuccinate lyase: SYNTR_0214.
10) 1-(5'-Phosphoribosyl)-5-amino-4-imidazolecarboxamide <=> 1-(5'-Phosphoribosyl)-5-formamido-4-imidazolecarboxamide. 10-Formyltetrahydrofolate + 1-(5'-Phosphoribosyl)-5-amino-4-imidazolecarboxamide <=> Tetrahydrofolate + 1-(5'-Phosphoribosyl)-5-formamido-4-imidazolecarboxamide (R04560, EC 2.1.2.3). Catalysed by phosphoribosylaminoimidazolecarboxamide formyltransferase / IMP cyclohydrolase: SYNTR_0218.
11) 1-(5'-Phosphoribosyl)-5-formamido-4-imidazolecarboxamide <=> IMP. IMP + H2O <=> 1-(5'-Phosphoribosyl)-5-formamido-4-imidazolecarboxamide (R01127, EC 3.5.4.10). Catalysed by phosphoribosylaminoimidazolecarboxamide formyltransferase / IMP cyclohydrolase: SYNTR_0218.

Reaction sequence 31 (genes listed for only part of it)
1) CO2 + D-Ribulose 1,5-bisphosphate <=> 3-Phospho-D-glycerate. Reaction R00024. No gene is listed for this step.
2) 3-Phospho-D-glycerate <=> 3-Phospho-D-glyceroyl phosphate. Reaction R01512 (SYNTR_1762), as in step 7 of reaction sequence 3.
3) 3-Phospho-D-glyceroyl phosphate <=> D-Glyceraldehyde 3-phosphate. Reaction R01061 (SYNTR_1763), as in step 6 of reaction sequence 3.
4) D-Glyceraldehyde 3-phosphate <=> Glycerone phosphate. Reaction R01015 (SYNTR_1761), as in step 5 of reaction sequence 3.
5) D-Glyceraldehyde 3-phosphate + Glycerone phosphate <=> D-Fructose 1,6-bisphosphate. Reaction R01068 (SYNTR_2110), as in step 4 of reaction sequence 3.
6) D-Fructose 1,6-bisphosphate <=> D-Fructose 6-phosphate. D-Fructose 1,6-bisphosphate + H2O <=> D-Fructose 6-phosphate + Orthophosphate (R00762, EC 3.1.3.11). Catalysed by fructose-1,6-bisphosphatase II: SYNTR_2112.
7) D-Fructose 6-phosphate + D-Glyceraldehyde 3-phosphate <=> D-Erythrose 4-phosphate + D-Xylulose 5-phosphate (R01067, EC 2.2.1.1). Catalysed by transketolase: SYNTR_1790, SYNTR_1791.
8) D-Erythrose 4-phosphate + Glycerone phosphate <=> Sedoheptulose 1,7-bisphosphate. Sedoheptulose 1,7-bisphosphate <=> Glycerone phosphate + D-Erythrose 4-phosphate (R01829, EC 4.1.2.13). Catalysed by fructose-bisphosphate aldolase, class II: SYNTR_2110.
9) From the product of step 7: D-Erythrose 4-phosphate + D-Fructose 6-phosphate <=> Sedoheptulose 7-phosphate + D-Glyceraldehyde 3-phosphate. Sedoheptulose 7-phosphate + D-Glyceraldehyde 3-phosphate <=> D-Erythrose 4-phosphate + D-Fructose 6-phosphate (R08575, EC 2.2.1.2). Catalysed by transaldolase: SYNTR_2111.
10) From the product of step 8: Sedoheptulose 1,7-bisphosphate <=> Sedoheptulose 7-phosphate. Reaction R01845. No gene is listed for this step.
11) Sedoheptulose 7-phosphate + D-Glyceraldehyde 3-phosphate <=> D-Ribose 5-phosphate + D-Xylulose 5-phosphate (R01641, EC 2.2.1.1). Catalysed by transketolase: SYNTR_1790, SYNTR_1791.
12) D-Ribose 5-phosphate <=> D-Ribulose 5-phosphate. Reaction R01056. No gene is listed for this step.
13) From the product of step 11: D-Xylulose 5-phosphate <=> D-Ribulose 5-phosphate. D-Ribulose 5-phosphate <=> D-Xylulose 5-phosphate (R01529, EC 5.1.3.1). Catalysed by ribulose-phosphate 3-epimerase: SYNTR_1016.
14) D-Ribulose 5-phosphate <=> D-Ribulose 1,5-bisphosphate. Reaction R01523. No gene is listed for this step.

Reaction sequence 32 (genes listed for only part of it)
1) GTP <=> Formamidopyrimidine nucleoside triphosphate. GTP + H2O <=> Formamidopyrimidine nucleoside triphosphate (R00428, EC 3.5.4.16). Catalysed by GTP cyclohydrolase IA: SYNTR_1290.
2) Formamidopyrimidine nucleoside triphosphate <=> 2,5-Diaminopyrimidine nucleoside triphosphate. Formamidopyrimidine nucleoside triphosphate + H2O <=> 2,5-Diaminopyrimidine nucleoside triphosphate + Formate (R05046, EC 3.5.4.16). Catalysed by GTP cyclohydrolase IA: SYNTR_1290.
3) 2,5-Diaminopyrimidine nucleoside triphosphate <=> 2,5-Diamino-6-(5'-triphosphoryl-3',4'-trihydroxy-2'-oxopentyl)-amino-4-oxopyrimidine (R05048, EC 3.5.4.16). Catalysed by GTP cyclohydrolase IA: SYNTR_1290.
4) 2,5-Diamino-6-(5'-triphosphoryl-3',4'-trihydroxy-2'-oxopentyl)-amino-4-oxopyrimidine <=> 7,8-Dihydroneopterin 3'-triphosphate. 7,8-Dihydroneopterin 3'-triphosphate + H2O <=> 2,5-Diamino-6-(5'-triphosphoryl-3',4'-trihydroxy-2'-oxopentyl)-amino-4-oxopyrimidine (R04639, EC 3.5.4.16). Catalysed by GTP cyclohydrolase IA: SYNTR_1290.
5) 7,8-Dihydroneopterin 3'-triphosphate <=> Dihydroneopterin phosphate. Reaction R04638. No gene is listed for this step.
6) Dihydroneopterin phosphate <=> 7,8-Dihydroneopterin. Reaction R04621. No gene is listed for this step.
7) 7,8-Dihydroneopterin <=> 6-(Hydroxymethyl)-7,8-dihydropterin. 7,8-Dihydroneopterin <=> Glycolaldehyde + 6-(Hydroxymethyl)-7,8-dihydropterin (R03504, EC 4.1.2.25). Catalysed by 7,8-dihydroneopterin aldolase/epimerase/oxygenase: SYNTR_1918.
8) 6-(Hydroxymethyl)-7,8-dihydropterin <=> 6-Hydroxymethyl-7,8-dihydropterin diphosphate. ATP + 6-(Hydroxymethyl)-7,8-dihydropterin <=> AMP + 6-Hydroxymethyl-7,8-dihydropterin diphosphate (R03503, EC 2.7.6.3). Catalysed by 2-amino-4-hydroxy-6-hydroxymethyldihydropteridine diphosphokinase: SYNTR_1917.
9) From the product of step 7: 6-(Hydroxymethyl)-7,8-dihydropterin <=> Dihydropteroate. 6-(Hydroxymethyl)-7,8-dihydropterin + 4-Aminobenzoate <=> Dihydropteroate + H2O (R03066, EC 2.5.1.15). Catalysed by dihydropteroate synthase: SYNTR_1919.
10) From the product of step 8: 6-Hydroxymethyl-7,8-dihydropterin diphosphate <=> Dihydropteroate. 6-Hydroxymethyl-7,8-dihydropterin diphosphate + 4-Aminobenzoate <=> Diphosphate + Dihydropteroate (R03067, EC 2.5.1.15). Catalysed by dihydropteroate synthase: SYNTR_1919.
11) Dihydropteroate <=> Dihydrofolate. ATP + Dihydropteroate + L-Glutamate <=> ADP + Orthophosphate + Dihydrofolate (R02237, EC 6.3.2.12, 6.3.2.17). Catalysed by dihydrofolate synthase / folylpolyglutamate synthase: SYNTR_1462.
12) Dihydrofolate <=> Tetrahydrofolate. Reaction R00936 or R00939. No gene is listed for this step.

Reaction sequence 33 (genes listed for only part of it)
1) Cob(II)yrinate a,c diamide <=> Adenosyl cobyrinate a,c diamide. 2 ATP + 2 Cob(II)yrinate a,c diamide + [Reduced NADPH---hemoprotein reductase] <=> 2 Triphosphate + 2 Adenosyl cobyrinate a,c diamide + [Oxidized NADPH---hemoprotein reductase] (R12184, EC 2.5.1.17). Catalysed by cob(I)alamin adenosyltransferase: SYNTR_0320, SYNTR_1665.
2) Adenosyl cobyrinate a,c diamide <=> Adenosyl cobyrinate hexaamide. Adenosyl cobyrinate a,c diamide + 4 L-Glutamine + 4 ATP + 4 H2O <=> Adenosyl cobyrinate hexaamide + 4 L-Glutamate + 4 Orthophosphate + 4 ADP (R05225, EC 6.3.5.10). Catalysed by adenosylcobyric acid synthase: SYNTR_1663.
3) Adenosyl cobyrinate hexaamide <=> Adenosyl cobinamide. ATP + Adenosyl cobyrinate hexaamide + (R)-1-Aminopropan-2-ol <=> ADP + Orthophosphate + Adenosyl cobinamide (R07302, EC 6.3.1.10). Catalysed by adenosylcobinamide-phosphate synthase: SYNTR_1664.
4) Adenosyl cobinamide <=> Adenosyl cobinamide phosphate. Adenosyl cobinamide + ATP <=> Adenosyl cobinamide phosphate + ADP (R05221, EC 2.7.1.156). Catalysed by adenosylcobinamide kinase / adenosylcobinamide-phosphate guanylyltransferase: SYNTR_1650. Alternatively: Adenosyl cobinamide + GTP <=> Adenosyl cobinamide phosphate + GDP (R06558, EC 2.7.1.156). Catalysed by adenosylcobinamide kinase / adenosylcobinamide-phosphate guanylyltransferase: SYNTR_1650.
Alternative to steps 3-4: Adenosyl cobyrinate hexaamide <=> Adenosyl cobinamide phosphate. Adenosyl cobyrinate hexaamide + D-1-Aminopropan-2-ol O-phosphate + ATP <=> Adenosyl cobinamide phosphate + ADP + Orthophosphate (R06529, EC 6.3.1.10). Catalysed by adenosylcobinamide-phosphate synthase: SYNTR_1664.
5) Adenosyl cobinamide phosphate <=> Adenosine-GDP-cobinamide. Adenosyl cobinamide phosphate + GTP <=> Adenosine-GDP-cobinamide + Diphosphate (R05222, EC 2.7.7.62). Catalysed by adenosylcobinamide kinase / adenosylcobinamide-phosphate guanylyltransferase: SYNTR_1650.
6) New starting compound: Dimethylbenzimidazole <=> N1-(5-Phospho-alpha-D-ribosyl)-5,6-dimethylbenzimidazole. Nicotinate D-ribonucleotide + Dimethylbenzimidazole <=> Nicotinate + N1-(5-Phospho-alpha-D-ribosyl)-5,6-dimethylbenzimidazole + H+ (R04148, EC 2.4.2.21). Catalysed by nicotinate-nucleotide--dimethylbenzimidazole phosphoribosyltransferase: SYNTR_1286, SYNTR_1662.
7) N1-(5-Phospho-alpha-D-ribosyl)-5,6-dimethylbenzimidazole <=> alpha-Ribazole. Reaction R04594. No gene is listed for this step.
8) Adenosine-GDP-cobinamide + alpha-Ribazole <=> Cobamide coenzyme. Cobamide coenzyme + GMP <=> Adenosine-GDP-cobinamide + alpha-Ribazole (R05223, EC 2.7.8.26). Catalysed by adenosylcobinamide-GDP ribazoletransferase: SYNTR_1666.

Reaction sequence 34 (genes listed for only part of it)
1) GTP <=> 2,5-Diamino-6-(5-phospho-D-ribosylamino)pyrimidin-4(3H)-one. GTP + 4 H2O <=> Formate + 2,5-Diamino-6-(5-phospho-D-ribosylamino)pyrimidin-4(3H)-one + 2 Orthophosphate (R00425, EC 3.5.4.25). Catalysed by 3,4-dihydroxy 2-butanone 4-phosphate synthase / GTP cyclohydrolase II: SYNTR_1013.
2) 2,5-Diamino-6-(5-phospho-D-ribosylamino)pyrimidin-4(3H)-one <=> 5-Amino-6-(5'-phosphoribosylamino)uracil. 2,5-Diamino-6-(5-phospho-D-ribosylamino)pyrimidin-4(3H)-one + H2O <=> 5-Amino-6-(5'-phosphoribosylamino)uracil + Ammonia (R03459, EC 3.5.4.26). Catalysed by diaminohydroxyphosphoribosylaminopyrimidine deaminase / 5-amino-6-(5-phosphoribosylamino)uracil reductase: SYNTR_1015.
3) 5-Amino-6-(5'-phosphoribosylamino)uracil <=> 5-Amino-6-(5'-phospho-D-ribitylamino)uracil. 5-Amino-6-(5'-phospho-D-ribitylamino)uracil + NADP+ <=> 5-Amino-6-(5'-phosphoribosylamino)uracil + NADPH + H+ (R03458, EC 1.1.1.193). Catalysed by diaminohydroxyphosphoribosylaminopyrimidine deaminase / 5-amino-6-(5-phosphoribosylamino)uracil reductase: SYNTR_1015.
4) 5-Amino-6-(5'-phospho-D-ribitylamino)uracil <=> 5-Amino-6-(1-D-ribitylamino)uracil. Reaction R07280. No gene is listed for this step.
5) New starting compound: D-Ribulose 5-phosphate <=> L-3,4-Dihydroxybutan-2-one 4-phosphate. D-Ribulose 5-phosphate <=> L-3,4-Dihydroxybutan-2-one 4-phosphate + Formate (R07281, EC 4.1.99.12). Catalysed by 3,4-dihydroxy 2-butanone 4-phosphate synthase / GTP cyclohydrolase II: SYNTR_1013.

The pathway described above: Metabolic pathways - Candidatus Syntrophocurvum alkaliphilum
KEGG pathway salq01100
